Streptococcus pneumoniae TIGR4 (ModelSEED/ProjectNotebooks): genome-scale metabolic model of Streptococcus pneumoniae TIGR4
File Streptococcus pneumoniae TIGR4.xml in the GitHub repository ModelSEED/ProjectNotebooks.

The model has 884 reactions, 840 metabolites and 569 genes. Metabolites by compartment: cytosol 762, extracellular space 78.
The model file names no subsystems; reactions are grouped by the subsystem or pathway that their identifiers have in BiGG, VMH, KEGG or MetaCyc, so a group may be only a fragment of its pathway.

Subsystems (reactions, genes):
- Reactions with no subsystem: 260, 185
- Transport: 87, 93
- Exchange and demand reactions: 79, 0
- Pyrimidine metabolism: 53, 37
- Purine metabolism: 46, 32
- Fatty acid biosynthesis: 24, 5
- Phenylalanine, tyrosine and tryptophan biosynthesis: 19, 19
- Glycolysis / Gluconeogenesis: 17, 20
- Ubiquinone and other terpenoid-quinone biosynthesis: 15, 4
- Folate biosynthesis: 15, 9
- Amino sugar and nucleotide sugar metabolism: 15, 21
- Cysteine and methionine metabolism: 14, 11
- Pentose phosphate pathway: 13, 17
- Glycine, serine and threonine metabolism: 12, 13
- Pantothenate and CoA biosynthesis: 12, 10
- Galactose metabolism: 12, 16
- Arginine and proline metabolism: 11, 9
- Alanine, aspartate and glutamate metabolism: 10, 11
- Terpenoid backbone biosynthesis: 10, 9
- Valine, leucine and isoleucine biosynthesis: 9, 5
- Nicotinate and nicotinamide metabolism: 9, 8
- Lysine biosynthesis: 9, 8
- One carbon pool by folate: 8, 5
- Riboflavin metabolism: 8, 5
- Starch and sucrose metabolism: 7, 8
- Pentose and glucuronate interconversions: 6, 6
- Valine, leucine and isoleucine degradation: 6, 2
- Glycerophospholipid metabolism: 6, 4
- Pyruvate metabolism: 6, 7
- Peptidoglycan biosynthesis: 6, 4
- Thiamine metabolism: 6, 9
- Fructose and mannose metabolism: 5, 6
- Glyoxylate and dicarboxylate metabolism: 4, 3
- Vitamin B6 metabolism: 4, 4
- Propanoate metabolism: 3, 4
- Glycerolipid metabolism: 3, 5
- Porphyrin and chlorophyll metabolism: 3, 3
- D-Glutamine and D-glutamate metabolism: 3, 3
- Lysine degradation: 2, 1
- Methane metabolism: 2, 2
- Carbon fixation in photosynthetic organisms: 2, 5
- Phenylalanine metabolism: 2, 2
- Taurine and hypotaurine metabolism: 2, 2
- Nitrogen metabolism: 2, 1
- beta-Alanine metabolism: 2, 1
- superpathway of chorismate metabolism: 2, 2
- D-Alanine metabolism: 2, 2
- Streptomycin biosynthesis: 2, 2
- Inositol phosphate metabolism: 2, 1
- Lipoic acid metabolism: 1, 1
- acetoin degradation: 1, 4
- Biotin metabolism: 1, 1
- L-lysine biosynthesis I: 1, 1
- enterobacterial common antigen biosynthesis: 1, 1
- Tropane, piperidine and pyridine alkaloid biosynthesis: 1, 0
- rubber biosynthesis: 1, 1
- glycerol degradation V: 1, 1
- Fatty Acid Degradation: 1, 1
- poly(ribitol phosphate) wall teichoic acid biosynthesis I (B. subtilis): 1, 1
- Synthesis and degradation of ketone bodies: 1, 1
- Benzoate degradation: 1, 1
- Biosynthesis of siderophore group nonribosomal peptides: 1, 1
- ophiobolin F biosynthesis: 1, 1
- superpathway of histidine, purine, and pyrimidine biosynthesis: 1, 3
- Ascorbate and aldarate metabolism: 1, 1
- pentose phosphate pathway (oxidative branch) I: 1, 1
- superoxide radicals degradation: 1, 1
- Glutathione metabolism: 1, 2
- superpathway of phospholipid biosynthesis I (bacteria): 1, 2
- S-adenosyl-L-methionine cycle I: 1, 1
- sedoheptulose bisphosphate bypass: 1, 1
- ATP biosynthesis: 1, 8
- (aminomethyl)phosphonate degradation: 1, 1
- aminopropanol phosphate biosynthesis II: 1, 0
- glycerol degradation I: 1, 1
- L-isoleucine degradation I: 1, 1

Biomass reaction Biomass: 2.08988e-06 Isoheptadecanoyllipoteichoic acid (n=24), linked, D-alanine substituted + 4.57875e-05 fe3 + 6.41026e-05 Ca2+ + 1.66889e-05 Dianteisoheptadecanoylphosphatidylglycerol + 1.60875e-05 Phosphatidylglycerol dioctadecanoyl + 2.08063e-06 Stearoyllipoteichoic acid (n=24), linked, D-alanine substituted + 2.08988e-06 Anteisoheptadecanoyllipoteichoic acid (n=24), linked, D-alanine substituted + 3.87327e-06 NAD + 6.6387e-06 Peptidoglycan polymer (n subunits) + 8.89047e-06 Isoheptadecanoylcardiolipin (B. subtilis) + 1.38621e-06 Stearoyllipoteichoic acid (n=24), linked, N-acetyl-D-glucosamine + 2.8654e-06 Anteisoheptadecanoyllipoteichoic acid (n=24), linked, unsubstituted + 0.025 DNA + 7.96305e-06 CMP + 40 H2O + 3.94477e-05 Zn2+ + 5.78804e-06 Tetrahydrofolate + 6.42632e-06 S-Adenosyl-L-methionine + 8.40653e-07 glycerol teichoic acid (n=45), linked, glucose substituted + 5.34188e-06 CTP + 3.58115e-06 Menaquinone 8 + 7.4107e-06 AMP + 1.39031e-06 Isoheptadecanoyllipoteichoic acid (n=24), linked, N-acetyl-D-glucosamine + 40 ATP + 1.04232e-05 Pyridoxal phosphate + 1.55164e-06 Anteisoheptadecanoyllipoteichoic acid (n=24), linked, glucose substituted + 9.86497e-07 tcam + 8.54993e-06 Stearoylcardiolipin (B. subtilis) + 0.05 mRNA + 3.65257e-06 2-Demethylmenaquinone 8 + 6.81942e-06 Riboflavin + 5.81429e-06 GDP + 4.07e-05 Cu2+ + 1.55164e-06 Isoheptadecanoyllipoteichoic acid (n=24), linked, glucose substituted + 6.06171e-06 TPP + 0.000106838 Mg + 0.5 Protein + 5.61073e-06 5-Methyltetrahydrofolate + 3.53182e-06 Ubiquinone-8 + 2.67094e-05 Sulfate + 1.13852e-06 glycerol teichoic acid (n=45), linked, D-ala substituted + 1.7325e-05 Spermidine + 7.32601e-05 Cl- + 2.8654e-06 Isoheptadecanoyllipoteichoic acid (n=24), linked, unsubstituted + 6.39427e-06 CDP + 1.54653e-06 Stearoyllipoteichoic acid (n=24), linked, glucose substituted + 1.57353e-06 glycerol teichoic acid (n=45), linked, unsubstituted + 3.46033e-06 NADP + 6.57462e-05 K+ + 1.66889e-05 Diisoheptadecanoylphosphatidylglycerol + 3.27472e-06 FAD + 5.44395e-06 10-Formyltetrahydrofolate + 4.34594e-05 Co2+ + 4.57875e-05 Fe2+ + 1.39031e-06 Anteisoheptadecanoyllipoteichoic acid (n=24), linked, N-acetyl-D-glucosamine + 4.662e-05 Mn2+ + 8.89047e-06 Anteisoheptadecanoylcardiolipin (B. subtilis) + 3.35616e-06 CoA + 2.84803e-06 Stearoyllipoteichoic acid (n=24), linked, unsubstituted + 1.45688e-05 PPi + 4.93097e-06 GTP + 7.18236e-06 ACP + 7.08316e-06 GMP + 1.42401e-05 Bactoprenyl diphosphate => 40 H+ + 7.18236e-06 apo-ACP + 40 ADP + 1.01914e-05 Peptidoglycan polymer (n-1 subunits) + Biomass + 40 Phosphate